One subsystem of L_lactis_310 (DriesClose/Validation-PaRMMoSaHN), a genome-scale metabolic model of an organism or community that the file does not name: 7 reactions and 3 genes.

reaction | equation | compartment | EC | gene rule | PMID
L-Cysteine hydrogen-sulfide-lyase (deaminating; pyruvate-forming) | H2O + L-Cysteine -> H+ + Pyruvate + NH3 + H2S | cytosol | 4.4.1.1, 4.2.1.15 | MAHDIM_00730 or MAHDIM_04655 or MAHDIM_11165 | -
L-Cystine L-Cysteine-lyase (deaminating) | H2O + L-Cystine <-> Pyruvate + NH3 + Thiocysteine | cytosol | 4.4.1.1, 4.2.1.15 | MAHDIM_00730 or MAHDIM_04655 or MAHDIM_11165 | -
Cystathionine L-homocysteine-lyase (deaminating) | H2O + Cystathionine -> Pyruvate + NH3 + Homocysteine | cytosol | 4.4.1.13, 4.4.1.6, 4.4.1.8 | MAHDIM_00730 or MAHDIM_04655 | -
Selenocystathionine L-homocysteine-lyase (deaminating) | H2O + Selenocystathionine -> Pyruvate + NH3 + Selenohomocysteine | cytosol | 4.4.1.13, 4.4.1.6, 4.4.1.8 | MAHDIM_00730 or MAHDIM_04655 | -
S-Alkyl-L-cysteine alkylthiol-lyase (deaminating) | H2O + H+ + S-Alkyl-L-cysteine -> Pyruvate + NH3 + Alkyl thiol | cytosol | 4.4.1.13, 4.4.1.6, 4.4.1.8 | MAHDIM_00730 or MAHDIM_04655 | -
RS-CH2-CH(NH3+)COO- thiol-lyase (deaminating) | H2O + H+ + S-Aryl-L-cysteine -> Pyruvate + NH3 + RSH | cytosol | 4.4.1.13, 4.4.1.6, 4.4.1.8 | MAHDIM_00730 or MAHDIM_04655 | -
L-cystathionine L-homocysteine-lyase (deaminating; pyruvate-forming) | H2O + (2R)-2-azaniumyl-4-{[(2R)-2-azaniumyl-2-carboxylatoethyl]sulfanyl}butanoate -> Pyruvate + NH3 + Homocysteine | cytosol | 4.4.1.13, 4.4.1.6, 4.4.1.8 | MAHDIM_00730 or MAHDIM_04655 | -

Genes: MAHDIM_00730, MAHDIM_04655, MAHDIM_11165

Subsystem: S-(6-hydroxy-4-methylhexan-4-yl)-L-cysteinylglycine degradation